# Fatty acid degradation - Methanobrevibacter sp. AbM4
KEGG pathway meb00071
Organism: Methanobrevibacter sp. AbM4 (Prokaryotes > Archaea > Methanobacteriota > Methanobrevibacter)
Derived from the reference map by orthology, which does not show that the pathway is active here.
Class: Metabolism > Lipid metabolism

Reactions
* (S)-3-Hydroxyhexadecanoyl-CoA <=> 3-Oxopalmitoyl-CoA. (S)-3-Hydroxyhexadecanoyl-CoA + NAD+ <=> 3-Oxopalmitoyl-CoA + NADH + H+ (R04737, EC 1.1.1.35). Catalysed by 3-hydroxyacyl-CoA dehydrogenase: hbd (Abm4_1160).
* (S)-3-Hydroxytetradecanoyl-CoA <=> 3-Oxotetradecanoyl-CoA. (S)-3-Hydroxytetradecanoyl-CoA + NAD+ <=> 3-Oxotetradecanoyl-CoA + NADH (R04739, EC 1.1.1.35). Catalysed by 3-hydroxyacyl-CoA dehydrogenase: hbd.
* (S)-3-Hydroxydodecanoyl-CoA <=> 3-Oxododecanoyl-CoA. (S)-3-Hydroxydodecanoyl-CoA + NAD+ <=> 3-Oxododecanoyl-CoA + NADH + H+ (R04741, EC 1.1.1.35). Catalysed by 3-hydroxyacyl-CoA dehydrogenase: hbd.
* (S)-Hydroxydecanoyl-CoA <=> 3-Oxodecanoyl-CoA. (S)-Hydroxydecanoyl-CoA + NAD+ <=> 3-Oxodecanoyl-CoA + NADH + H+ (R04743, EC 1.1.1.35). Catalysed by 3-hydroxyacyl-CoA dehydrogenase: hbd.
* (S)-3-Hydroxyoctanoyl-CoA <=> 3-Oxooctanoyl-CoA. (S)-3-Hydroxyoctanoyl-CoA + NAD+ <=> 3-Oxooctanoyl-CoA + NADH + H+ (R04745, EC 1.1.1.35). Catalysed by 3-hydroxyacyl-CoA dehydrogenase: hbd.
* (S)-Hydroxyhexanoyl-CoA <=> 3-Oxohexanoyl-CoA. (S)-Hydroxyhexanoyl-CoA + NAD+ <=> 3-Oxohexanoyl-CoA + NADH + H+ (R04748, EC 1.1.1.35). Catalysed by 3-hydroxyacyl-CoA dehydrogenase: hbd.
* 3-Oxohexanoyl-CoA <=> Butanoyl-CoA + Acetyl-CoA. Acetyl-CoA + Butanoyl-CoA <=> CoA + 3-Oxohexanoyl-CoA (R01177, EC 2.3.1.9). Catalysed by acetyl-CoA C-acetyltransferase: Abm4_0564.
* (S)-3-Hydroxybutanoyl-CoA <=> Acetoacetyl-CoA. (S)-3-Hydroxybutanoyl-CoA + NAD+ <=> Acetoacetyl-CoA + NADH + H+ (R01975, EC 1.1.1.35). Catalysed by 3-hydroxyacyl-CoA dehydrogenase: hbd.
* Acetoacetyl-CoA <=> Acetyl-CoA. 2 Acetyl-CoA <=> CoA + Acetoacetyl-CoA (R00238, EC 2.3.1.9). Catalysed by acetyl-CoA C-acetyltransferase: Abm4_0564.
* Hexadecanoic acid <=> Palmitoyl-CoA. ATP + Hexadecanoic acid + CoA <=> AMP + Palmitoyl-CoA + Diphosphate (R01280, EC 6.2.1.3). Catalysed by long-chain-fatty-acid---CoA ligase: Abm4_1000.
* Aldehyde <=> Fatty acid. Aldehyde + NAD+ + H2O <=> Fatty acid + NADH + H+ (R00631, EC 1.2.1.3). Catalysed by aldehyde dehydrogenase (NAD+): Abm4_1628.

Modules complete in this genome
* beta-Oxidation, acyl-CoA synthesis (M00086)
